Lipids in an organism or community that the file does not name
Subsystem of SRR9274918.asm1 (Gibbons-Lab/2021_microbiome_course_data), a genome-scale metabolic model of an organism or community that the file does not name. It holds 3 reactions and 1 gene.
The model file names no subsystems; reactions are grouped by the subsystem or pathway that their identifiers have in BiGG, VMH, KEGG or MetaCyc, so a group may be only a fragment of its pathway.

1. Enoyl CoA hydratase  bacterial, EC 4.2.1.17
   2-Methylprop-2-enoyl-CoA + H2O + H+ <=> S 3 Hydroxyisobutyryl CoA C25H38N7O18P3S  (cytosol)

2. 3 hydroxyacyl CoA dehydrogenase
   3-Hydroxy-2-methylpropanoate + NAD+ => H+ + S Methylmalonate semialdehyde + NADH  (cytosol)

3. B-ketoacyl synthetase (n-C14:0), EC 2.3.1.41
   Acetyl-CoA + 17 H+ + 6 Malonyl CoA + 12 NADPH => 6 CO2 + 7 CoA + 5 H2O + 12 NADP+ + Tetradecanoate (n-C14:0)  (cytosol)
   Genes: k141_113_39